Y_pseudotuberculosis (behzadk/ParaGEM), a genome-scale metabolic model of an organism or community that the file does not name: subsystems with one or two reactions
The model file names no subsystems; reactions are grouped by the subsystem or pathway that their identifiers have in BiGG, VMH, KEGG or MetaCyc, so a group may be only a fragment of its pathway.

Aromatic Acid Breakdown
1. HPA permease
   H+ [periplasm] + 3 Hydroxyphenylacetic acid [periplasm] => H+ [cytosol] + 3 Hydroxyphenylacetic acid [cytosol]
   Genes: AJJ59383_1 or AJJ59399_1 or AJJ60743_1
2. HPA monooxygenase, EC 1.14.14.9
   H+ + NADH + O2 + 3 Hydroxyphenylacetic acid => H2O + NAD+ + 3-4-Dihydroxyphenylacetate  (cytosol)
   Genes: AJJ59103_1 and AJJ59696_1

Urea cycle and metabolism of amino groups
1. 4-Aminobutyraldehyde:NAD+ oxidoreductase, EC 1.2.1.3
   4-Aminobutanal + H2O + NADP+ => 4-Aminobutanoate + 2 H+ + NADPH  (cytosol)
   Genes: AJJ58202_1

Vitamins and Cofactor Biosynthesis
1. Acyl Carrier Protein Synthase, EC 3.6.1.-
   CoA + H2O => 2 H+ + Pantetheine 4'-phosphate + Adenosine 3',5'-bisphosphate  (cytosol)
   Genes: AJJ58144_1

Thiamine metabolism
1. 4 amino 5 hydroxymethyl 2 methylpyrimidine synthetase
   5-amino-1-(5-phospho-D-ribosyl)imidazole + 2 H+ => 4-Amino-5-hydroxymethyl-2-methylpyrimidine + Glycolaldehyde + Phosphate  (cytosol)

Alternate Carbon and Nitrogen source, Amines and Polyamines Metabolism
1. Betaine-aldehyde dehydrogenase, EC 1.2.1.8
   Betaine aldehyde + H2O + NADP+ => Glycine betaine + 2 H+ + NADPH  (cytosol)
   Genes: AJJ59089_1
2. CHOLINE-SULFATASE-RXN, EC 3.1.6.6
   H2O + Choline sulfate => Choline + H+ + Sulfate  (cytosol)
   Genes: AJJ58838_1

Starch and sucrose metabolism
1. Beta-glucosidase, EC 3.2.1.74
   H2O + Cellobiose => 2 D-Glucose  (cytosol)
   Genes: AJJ60418_1

Butanoate metabolism
1. R R  butanediol dehydrogenase, EC 1.1.1.4
   NAD+ + R R 2 3 Butanediol <=> H+ + NADH + R Acetoin  (cytosol)
   Genes: AJJ60092_1
2. HCO3 equilibration reaction, EC 4.2.1.1
   CO2 + H2O <=> H+ + Bicarbonate  (cytosol)
   Genes: AJJ58094_1 or AJJ58778_1 (can also be spontaneous)

Other Amino Acid Metabolism
1. Choline dehydrogenase, EC 1.1.1.1
   Choline + NAD+ => Betaine aldehyde + H+ + NADH  (cytosol)
   Genes: AJJ57332_1 or AJJ58139_1 or AJJ58471_1

Nucleotides
1. Adenylate kinase
   CMP + CTP <=> 2 CDP  (cytosol)
   Genes: AJJ57797_1
2. Adenylate kinase
   CTP + DCMP <=> CDP + DCDP  (cytosol)
   Genes: AJJ57797_1

Fatty acid activation
1. Fatty acid  CoA ligase  hexadecanoate, EC 6.2.1.3
   ATP + CoA + Hexadecanoate (n-C16:0) => AMP + Palmitoyl-CoA (n-C16:0CoA) + Diphosphate  (cytosol)
   Genes: AJJ58176_1

Fructose and mannose metabolism
1. D Fructose 1 phosphate D glyceraldehyde 3 phosphate lyase, EC 4.1.2.13
   D-Fructose 1-phosphate <=> Dihydroxyacetone phosphate + D-Glyceraldehyde  (cytosol)
   Genes: AJJ58624_1 or AJJ59992_1
2. D sorbitol dehydrogenase  D fructose producing, EC 1.1.1.15
   NAD+ + D-Sorbitol => D-Fructose + H+ + NADH  (cytosol)
   Genes: AJJ60092_1

Wood Ljungadhl Pathway
1. Formate Dehydrogenase(Ferredoxin dependent)
   CO2 + H+ + Ferredoxin (reduced form 4:2) => Formate + Ferredoxin (oxidized form 4:2)  (cytosol)
   Genes: AJJ61003_1

Energy Metabolism
1. Quinon:iron(III) oxidoreductase
   2 Fe3+ [extracellular space] + Ubiquinol [cytosol] => 2 Fe2+ [extracellular space] + 2 H+ [extracellular space] + Ubiquinone [cytosol]

Glyoxylate Metabolism
1. Glycolate dehydrogenase (NAD), EC 1.1.1.79
   Glyoxylate + H+ + NADH => Glycolate + NAD+  (cytosol)
   Genes: AJJ58931_1 or AJJ59454_1
2. Glycolate dehydrogenase (NADP), EC 1.1.1.79
   Glyoxylate + H+ + NADPH => Glycolate + NADP+  (cytosol)
   Genes: AJJ58931_1 or AJJ59454_1

Glyoxylate and dicarboxylate metabolism
1. Glycolate oxidase, EC 1.1.3.15
   Glycolate + O2 => Glyoxylate + Hydrogen peroxide  (cytosol)
   Genes: AJJ60146_1

Calvin cycle/Pentose phosphate pathway
1. Glyoxalase I; Ni-dependent, EC 4.4.1.5
   (R)-S-Lactoylglutathione <=> Reduced glutathione + Methylglyoxal  (cytosol)
   Genes: AJJ61055_1

Glutathione metabolism
1. Glutathione peridoxase, EC 1.11.1.9
   2 Reduced glutathione + Hydrogen peroxide => Oxidized glutathione + 2 H2O  (cytosol)
   Genes: AJJ57479_1

Putative Transporters
1. 3-hydroxycinnamic acid transport via proton symport, reversible
   3-hydroxycinnamic acid [extracellular space] + H+ [extracellular space] <=> 3-hydroxycinnamic acid [cytosol] + H+ [cytosol]
   Genes: AJJ59487_1
2. 3-(3-hydroxyphenyl)propionate transport via proton symport, reversible
   3-(3-hydroxy-phenyl)propionate [extracellular space] + H+ [extracellular space] <=> 3-(3-hydroxy-phenyl)propionate [cytosol] + H+ [cytosol]
   Genes: AJJ59487_1

Tyrosine metabolism
1. 2-hydroxyhepta-2,4-diene-1,7-dioate isomerase
   2-Hydroxyhepta-2-4-dienedioate <=> 2-Oxohept-3-ene-1,7-dioate  (cytosol)
   Genes: AJJ57386_1 or AJJ58527_1

Terpenoid backbone biosynthesis
1. Hydroxymethylglutaryl-CoA lyase, EC 4.1.3.4
   Hydroxymethylglutaryl CoA C27H39N7O20P3S => Acetoacetate + Acetyl-CoA  (cytosol)

Central Metabolism
1. Inositol 2-dehydrogenase, EC 1.1.1.18
   Myo-Inositol + NAD+ => H+ + NADH + 2-Inosose  (cytosol)
   Genes: AJJ57376_1 or AJJ58896_1

Fatty Acid Metabolism
1. Malonyl-CoA Decarboxylase cytoplasmic, EC 4.1.1.9
   H+ + Malonyl-CoA => Acetyl-CoA + CO2  (cytosol)
   Genes: AJJ57767_1

Nucleotide Metabolism
1. 5-Methylcytosine aminohydrolase, EC 3.5.4.1
   H+ + H2O + 5-Methylcytosine <=> Ammonium + Thymine  (cytosol)
   Genes: AJJ61260_1

Inositol phosphate metabolism
1. Myo Inositol 1 phosphate synthase, EC 5.5.1.4
   D-Glucose 6-phosphate => 1D-myo-Inositol 1-phosphate  (cytosol)

1 2 Propanediol Catabolism
1. Methylmalonate-semialdehyde dehydrogenase (propanol), EC 1.2.1.87
   CoA + NAD+ + Propanal <=> H+ + NADH + Propanoyl-CoA  (cytosol)

Inositol Metabolism
1. Methylmalonate-semialdehyde dehydrogenase (malonic semialdehyde), EC 1.2.1.27
   CoA + Malonate semialdehyde + NAD+ => Acetyl-CoA + CO2 + NADH  (cytosol)
   Genes: AJJ57963_1

Other
1. Ammomnium proton dissociation
   H+ + Ammonia <=> Ammonium  (cytosol)
   Genes: none (spontaneous)

Biomass and maintenance functions
1. Nucleoside-triphosphatase (ATP), EC 3.6.4.9
   ATP + H2O => ADP + H+ + Phosphate  (cytosol)
   Genes: AJJ57554_1 or AJJ57627_1 or AJJ61036_1
2. ATP maintenance requirement, EC 3.6.1.15, 3.6.1.3, 3.6.1.5
   ATP + H2O => ADP + H+ + Phosphate  (cytosol)
   Genes: none (spontaneous)

Pyrimidine metabolism
1. Nucleoside-triphosphatase (UTP), EC 3.6.1.5
   H2O + UTP => H+ + Phosphate + UDP  (cytosol)
   Genes: AJJ59604_1 or AJJ60248_1

Nitrite metabolism
1. NTRARz
   Nitrate + Reduced thioredoxin => H2O + Nitrite + Oxidized thioredoxin  (cytosol)
   Genes: AJJ58282_1

Gluconeogenesis
1. Pyruvate dehydrogenase (lipoamide), EC 1.2.4.1
   H+ + Pyruvate + Lipoamide => CO2 + S-Acetyldihydrolipoamide  (cytosol)
2. Pyruvate dehydrogenase (dihydrolipoamide) reversible, EC 2.3.1.12
   CoA + S-Acetyldihydrolipoamide <=> Acetyl-CoA + Dihydrolipoamide  (cytosol)

TCA cycle
1. Pyruvate dehydrogenase (dihydrolipoamide dehydrogenase) reversible, EC 1.8.1.4
   NAD+ + Dihydrolipoamide => H+ + NADH + Lipoamide  (cytosol)
   Genes: AJJ58347_1

Respiration
1. Polyphosphate kinase
   ATP + Diphosphate => ADP + Inorganic triphosphate  (cytosol)
   Genes: AJJ57903_1
2. Polyphosphate kinase
   ATP + Phosphate => ADP + Diphosphate  (cytosol)
   Genes: AJJ57903_1

Vitamin B6 metabolism
1. Pyridoxine oxidase, EC 1.4.3.5
   O2 + Pyridoxine => Hydrogen peroxide + Pyridoxal  (cytosol)
   Genes: AJJ57933_1

Galactose metabolism
1. Raffinose galactohydrolase, EC 3.2.1.22
   H2O + Raffinose => D-Galactose + Sucrose  (cytosol)
   Genes: AJJ58041_1

Pentose and glucuronate interconversions
1. RBK Dr, EC 2.7.1.16, 2.7.1.47
   ATP + D-Ribulose => ADP + H+ + D-Ribulose 5-phosphate  (cytosol)
   Genes: AJJ59938_1

Secondary transporters
1. D sorbitol transport in via proton symport
   H+ [extracellular space] + D-Sorbitol [extracellular space] => H+ [cytosol] + D-Sorbitol [cytosol]
   Genes: AJJ58520_1

Oxidoreduction of electron transfer metabolites
1. Succinyl-coA reductase (NADPH), EC 1.2.1.76
   H+ + NADPH + Succinyl-CoA <=> CoA + NADP+ + Succinic semialdehyde  (cytosol)
   Genes: AJJ60056_1

Amino Acid Metabolism
1. Phosphoserine:homoserine phosphotransferase
   L-Homoserine + O-Phospho-L-serine => O-Phospho-L-homoserine + L-Serine  (cytosol)
   Genes: AJJ57309_1
2. Pyridoxal-5-phosphate synthase
   Glyceraldehyde 3-phosphate + L-Glutamine + Alpha-D-Ribose 5-phosphate => L-Glutamate + H+ + 3 H2O + Phosphate + Pyridoxal 5'-phosphate  (cytosol)

Aromatic Compound degradation
1. Succinyl:benzoate CoA transferase
   4 H+ + Succinyl-CoA + Benzoate <=> Succinate + Benzoyl-CoA  (cytosol)
   Genes: AJJ59271_1
2. Succinyl:4-hydroxybenzoate CoA transferase
   4-Hydroxybenzoate + Succinyl-CoA <=> Succinate + 4 hydroxybenoyl CoA  (cytosol)
   Genes: AJJ59271_1

SUCC transport
1. Succinate transport via ABC system
   ATP [cytosol] + H2O [cytosol] + Succinate [extracellular space] => ADP [cytosol] + H+ [cytosol] + Phosphate [cytosol] + Succinate [cytosol]
   Genes: AJJ60863_1

FUM transport
1. Succinate:fumarate antiporter
   Succinate [cytosol] + Fumarate [extracellular space] <=> Fumarate [cytosol] + Succinate [extracellular space]
   Genes: AJJ57446_1

Phosphate and sulfur
1. Sulfite reductase  NADPH2, EC 1.8.1.2
   4 H+ + 3 NADPH + Sulfite => 3 H2O + Hydrogen sulfide + 3 NADP+  (cytosol)
   Genes: AJJ60116_1

Cofactor and Prosthetic Group Metabolism
1. Hydrogen peroxide reductase (thioredoxin), EC 1.11.1.16
   Hydrogen peroxide + Reduced thioredoxin => 2 H2O + Oxidized thioredoxin  (cytosol)
   Genes: AJJ57479_1 or (AJJ57855_1 and AJJ58619_1) or (AJJ58619_1 and AJJ60175_1)

Glycine, serine, alanine, and threonine metabolism
1. L-allo-Threonine Aldolase, EC 4.1.2.5
   L-Allo-threonine => Acetaldehyde + Glycine  (cytosol)
   Genes: AJJ58324_1 or AJJ60929_1
2. Threonine aldolase, EC 4.1.2.5
   L-Threonine => Acetaldehyde + Glycine  (cytosol)
   Genes: AJJ58324_1 or AJJ60929_1

Tryptophan metabolism
1. Tryptophan transaminase, EC 2.6.1.27
   2-Oxoglutarate + L-Tryptophan <=> L-Glutamate + Indolepyruvate  (cytosol)
   Genes: AJJ58304_1 or AJJ59413_1 or AJJ61022_1 or AJJ61069_1